One subsystem of output_orthofinder_from_IAI1 (PaulineGHG/aucomana), a genome-scale metabolic model of an organism or community that the file does not name: 3 reactions and 3 genes.

- 3-phospho-D-glycerate + NAD+ <-> H+ + 3-phosphooxypyruvate + NADH in the cytosol. D-3-phosphoglycerate dehydrogenase, encoded by EC042_3123.
- O-phospho-L-serine + 2-oxoglutarate <-> L-glutamate + 3-phosphooxypyruvate in the cytosol. 3-phosphoserine/phosphohydroxythreonine aminotransferase, encoded by EC042_0997.
- O-phospho-L-serine + H2O -> L-serine + phosphate in the cytosol. 3-phosphoserine phosphatase, encoded by EC042_4885.

Genes: EC042_3123, EC042_0997, EC042_4885

Subsystem: L-serine biosynthesis I